Alanine and aspartate metabolism in Clostridium bolteae 90A5
Subsystem of AGORA2 Clostridium bolteae 90A5, a genome-scale metabolic model of Clostridium bolteae 90A5, version 2.01. It holds 10 reactions and 33 genes.

reaction | equation | compartment | EC | gene rule | PMID
Alanine Racemase | L-alanine ⇌ D-alanine | cytosol | 5.1.1.1 | (WP_002567396.1 or HMPREF1095_RS11355 or WP_002565559.1 or WP_002564809.1 or HMPREF1095_RS06725 or HMPREF1095_RS12080 or WP_002567253.1 or HMPREF1095_RS16805 or WP_002568021.1) or WP_002568410.1 | -
D-alanine--D-alanine ligase (EC 6.3.2.4) | 2 D-alanine + ATP → ADP + D-Alanyl-D-alanine + H+ + phosphate | cytosol | 6.3.2.4 | - | -
N-Acetyl-L-Aspartate Amidohydrolase | N-acetyl-L-aspartate(2-) + H2O → Acetate + L-aspartate | cytosol | 3.5.1.15 | HMPREF1095_RS07435 | -
Argininosuccinate Synthase | L-aspartate + ATP + L-citrulline → AMP + N(omega)-(L-Arginino)succinate + H+ + Diphosphate | cytosol | 6.3.4.5 | HMPREF1095_RS03210 or WP_002568459.1 | -
Argininosuccinate Lyase | N(omega)-(L-Arginino)succinate ⇌ L-arginine + Fumarate | cytosol | 4.3.2.1 | WP_002564924.1 or HMPREF1095_RS02560 or WP_002568589.1 or HMPREF1095_RS06150 or HMPREF1095_RS03160 or WP_002568469.1 | -
Asparagine Synthase (Glutamine-Hydrolysing) | L-aspartate + ATP + L-glutamine + H2O → AMP + L-asparagine + L-glutamate + H+ + Diphosphate | cytosol | 6.3.5.4 | HMPREF1095_RS12470 | -
L Aspartate ammonia ligase ADP forming | L-aspartate + ATP + Ammonium ⇌ ADP + L-asparagine + H+ + phosphate | cytosol | - | WP_002567647.1 | -
Aspartate Transaminase | 2-Oxoglutarate + L-aspartate ⇌ L-glutamate + Oxaloacetate | cytosol | 2.6.1.1 | WP_002567154.1 or HMPREF1095_RS13630 or HMPREF1095_RS01995 or WP_002568665.1 or HMPREF1095_RS12575 or HMPREF1095_RS02170 or WP_002566921.1 or HMPREF1095_RS19560 or HMPREF1095_RS24890 | -
asparagine synthetase | L-aspartate + ATP + Ammonium → AMP + L-asparagine + H+ + Diphosphate | cytosol | 6.3.1.1 | HMPREF1095_RS03580 | -
L-aspartase | L-aspartate → Fumarate + Ammonium | cytosol | 4.3.1.1 | WP_002564978.1 or HMPREF1095_RS05880 | -